One subsystem of AGORA2 Acinetobacter baumannii NIPH 201, a genome-scale metabolic model of Acinetobacter baumannii NIPH 201, version 2.01: 6 reactions and 2 genes.

1. Chloramphenicol Microbiota nitroreduction
   Chloramphenicol + proton + Nicotinamide adenine dinucleotide phosphate - reduced ⇌ Water + Nicotinamide adenine dinucleotide phosphate + Nitrosochloramphenicol  (cytosol)
   Genes: 1217630.3.1348.peg or 1217630.3.652.peg

2. Cytochrome Cbb3 oxidase (Ubiquinol), periplasmatic
   4 proton [cytosol] + 0.5 O2 [cytosol] + Ubiquinol-8 [cytosol] → Water [cytosol] + 4 proton [periplasm] + Ubiquinone-8 [cytosol]

3. Clonazepam Microbiota nitroreduction
   Clonazepam + 3 proton + 3 Nicotinamide adenine dinucleotide phosphate - reduced ⇌ 7-Aminoclonazepam + 2 Water + 3 Nicotinamide adenine dinucleotide phosphate  (cytosol)
   Genes: 1217630.3.1348.peg or 1217630.3.652.peg

4. H+/K+ Gastric/Non-Gastric P-ATPase And ABC ATPase, periplasmatic, EC 3.6.3.10, 3.6.3.12
   ATP [cytosol] + Water [cytosol] + potassium [periplasm] → ADP [cytosol] + proton [periplasm] + potassium [cytosol] + hydrogenphosphate [cytosol]

5. Nitrazepam Microbiota nitroreduction
   3 proton + 3 Nicotinamide adenine dinucleotide phosphate - reduced + Nitrazepam, Benzalin, Neozepam ⇌ 7-Amino Nitrozepam + 2 Water + 3 Nicotinamide adenine dinucleotide phosphate  (cytosol)
   Genes: 1217630.3.1348.peg or 1217630.3.652.peg

6. NAD(P) transhydrogenase, periplasmatic, EC 1.6.1.1
   2 proton [periplasm] + Nicotinamide adenine dinucleotide - reduced [cytosol] + Nicotinamide adenine dinucleotide phosphate [cytosol] → 2 proton [cytosol] + Nicotinamide adenine dinucleotide [cytosol] + Nicotinamide adenine dinucleotide phosphate - reduced [cytosol]

Subsystem: Drug metabolism